# Nucleotide metabolism - Pseudomonas brenneri
KEGG pathway pbre01232
Organism: Pseudomonas brenneri (Prokaryotes > Bacteria > other Gammaproteobacteria > Pseudomonas)
Derived from the reference map by orthology, which does not show that the pathway is active here.
Class: Pathway map

## Deoxyribonucleotide biosynthesis, ADP/GDP/CDP/UDP => dATP/dGTP/dCTP/dUTP (module M00053, complete in this genome)
(1) ADP => dADP. dADP + Thioredoxin disulfide + H2O <=> Thioredoxin + ADP (R02017, EC 1.17.4.1). Catalysed by ribonucleoside-diphosphate reductase alpha chain: QDY63_21770; ribonucleoside-diphosphate reductase beta chain: QDY63_14160, QDY63_22000.
(2) dADP <=> dATP. ATP + dADP <=> ADP + dATP (R01137, EC 2.7.4.6). Catalysed by nucleoside-diphosphate kinase: ndk (QDY63_06610).
(3) New starting compound: GDP => dGDP. dGDP + Thioredoxin disulfide + H2O <=> GDP + Thioredoxin (R02019, EC 1.17.4.1). Catalysed by ribonucleoside-diphosphate reductase alpha chain: QDY63_21770; ribonucleoside-diphosphate reductase beta chain: QDY63_14160, QDY63_22000.
(4) dGDP <=> dGTP. ATP + dGDP <=> ADP + dGTP (R01857, EC 2.7.4.6). Catalysed by nucleoside-diphosphate kinase: ndk.
(5) New starting compound: CDP => dCDP. dCDP + Thioredoxin disulfide + H2O <=> Thioredoxin + CDP (R02024, EC 1.17.4.1). Catalysed by ribonucleoside-diphosphate reductase alpha chain: QDY63_21770; ribonucleoside-diphosphate reductase beta chain: QDY63_14160, QDY63_22000.
(6) dCDP <=> dCTP. ATP + dCDP <=> ADP + dCTP (R02326, EC 2.7.4.6). Catalysed by nucleoside-diphosphate kinase: ndk.
(7) New starting compound: UDP <=> dUDP. dUDP + Thioredoxin disulfide + H2O <=> Thioredoxin + UDP (R02018, EC 1.17.4.1). Catalysed by ribonucleoside-diphosphate reductase alpha chain: QDY63_21770; ribonucleoside-diphosphate reductase beta chain: QDY63_14160, QDY63_22000.
(8) dUDP <=> dUTP. ATP + dUDP <=> ADP + dUTP (R02331, EC 2.7.4.6). Catalysed by nucleoside-diphosphate kinase: ndk.

## Pyrimidine deoxyribonucleotide biosynthesis, UDP => dTTP (module M00938, complete in this genome)
(1) UDP <=> dUDP. Reaction R02018 (QDY63_21770, QDY63_14160, QDY63_22000), as in step 7 of module M00053.
(2) dUDP <=> dUTP. Reaction R02331 (ndk), as in step 8 of module M00053.
(3) dUTP => dUMP. dUTP + H2O <=> dUMP + Diphosphate (R02100, EC 3.6.1.23). Catalysed by dUTP diphosphatase: dut (QDY63_00115).
(4) dUMP => dTMP. dUMP + 5,10-Methylenetetrahydrofolate <=> Dihydrofolate + dTMP (R02101, EC 2.1.1.45). Catalysed by thymidylate synthase: QDY63_28390. Alternatively: 5,10-Methylenetetrahydrofolate + dUMP + NADPH + H+ <=> Tetrahydrofolate + dTMP + NADP+ (R06613, EC 2.1.1.148). Catalysed by thymidylate synthase (FAD): thyX (QDY63_14675).
(5) dTMP => dTDP. ATP + dTMP <=> ADP + dTDP (R02094, EC 2.7.4.9). Catalysed by dTMP kinase: tmk (QDY63_21530).
(6) dTDP <=> dTTP. ATP + dTDP <=> ADP + dTTP (R02093, EC 2.7.4.6). Catalysed by nucleoside-diphosphate kinase: ndk.

## Guanine ribonucleotide biosynthesis, IMP => GDP,GTP (module M00050, complete in this genome)
(1) IMP => Xanthosine 5'-phosphate. IMP + NAD+ + H2O <=> Xanthosine 5'-phosphate + NADH + H+ (R01130, EC 1.1.1.205). Catalysed by IMP dehydrogenase: guaB (QDY63_06700).
(2) Xanthosine 5'-phosphate => GMP. ATP + Xanthosine 5'-phosphate + Ammonia <=> AMP + Diphosphate + GMP (R01230, EC 6.3.5.2). Catalysed by GMP synthase (glutamine-hydrolysing): guaA (QDY63_06705). Alternatively: ATP + Xanthosine 5'-phosphate + L-Glutamine + H2O <=> AMP + Diphosphate + GMP + L-Glutamate (R01231, EC 6.3.5.2). Catalysed by GMP synthase (glutamine-hydrolysing): guaA.
(3) GMP <=> GDP. ATP + GMP <=> ADP + GDP (R00332, EC 2.7.4.8). Catalysed by guanylate kinase: gmk (QDY63_00160).
(4) GDP <=> GTP. ATP + GDP <=> ADP + GTP (R00330, EC 2.7.4.6). Catalysed by nucleoside-diphosphate kinase: ndk.

## Pyrimidine ribonucleotide biosynthesis, UMP => UDP/UTP,CDP/CTP (module M00052, complete in this genome)
(1) UMP <=> UDP. ATP + UMP <=> ADP + UDP (R00158, EC 2.7.4.22). Catalysed by uridylate kinase: pyrH (QDY63_07225).
(2) UDP <=> UTP. ATP + UDP <=> ADP + UTP (R00156, EC 2.7.4.6). Catalysed by nucleoside-diphosphate kinase: ndk.
(3) UTP => CTP. ATP + UTP + Ammonia <=> ADP + Orthophosphate + CTP (R00571, EC 6.3.4.2). Catalysed by CTP synthase: QDY63_07305. Alternatively: ATP + UTP + L-Glutamine + H2O <=> ADP + Orthophosphate + CTP + L-Glutamate (R00573, EC 6.3.4.2). Catalysed by CTP synthase: QDY63_07305.
(4) CTP <=> CDP. ATP + CDP <=> ADP + CTP (R00570, EC 2.7.4.6). Catalysed by nucleoside-diphosphate kinase: ndk.

## Adenine ribonucleotide degradation, AMP => Urate (module M00958, complete in this genome)
(1) AMP => IMP. Reaction R00181. No gene is listed for this step.
(2) IMP => Inosine. IMP + H2O <=> Inosine + Orthophosphate (R01126, EC 3.1.3.5, 3.1.3.-). Catalysed by 5'-nucleotidase: QDY63_19680; 5'/3'-nucleotidase: surE (QDY63_07355); GMP/IMP 5'-nucleotidase: yrfG (QDY63_02665).
(3) From the substrate of step 1: AMP => Adenosine. AMP + H2O <=> Adenosine + Orthophosphate (R00183, EC 3.1.3.5). Catalysed by 5'-nucleotidase: QDY63_19680; 5'/3'-nucleotidase: surE.
(4) Adenosine => Inosine. Adenosine + H2O <=> Inosine + Ammonia (R01560, EC 3.5.4.4). Catalysed by purine-nucleoside/S-methyl-5'-thioadenosine phosphorylase / adenosine deaminase: pgeF (QDY63_25295).
(5) Inosine <=> Hypoxanthine. Inosine + Orthophosphate <=> Hypoxanthine + alpha-D-Ribose 1-phosphate (R01863, EC 2.4.2.1). Catalysed by purine-nucleoside/S-methyl-5'-thioadenosine phosphorylase / adenosine deaminase: pgeF; purine/pyrimidine-nucleoside phosphorylase: QDY63_19420.
(6) Hypoxanthine => Xanthine. Hypoxanthine + NAD+ + H2O <=> Xanthine + NADH + H+ (R01768, EC 1.17.1.4). Catalysed by xanthine dehydrogenase small subunit: xdhA (QDY63_20975); xanthine dehydrogenase large subunit: xdhB (QDY63_20980).
(7) Xanthine => Urate. Xanthine + NAD+ + H2O <=> Urate + NADH + H+ (R02103, EC 1.17.1.4). Catalysed by xanthine dehydrogenase small subunit: xdhA; xanthine dehydrogenase large subunit: xdhB.

## Adenine ribonucleotide biosynthesis, IMP => ADP,ATP (module M00049, complete in this genome)
(1) IMP => N6-(1,2-Dicarboxyethyl)-AMP. GTP + IMP + L-Aspartate <=> GDP + Orthophosphate + N6-(1,2-Dicarboxyethyl)-AMP (R01135, EC 6.3.4.4). Catalysed by adenylosuccinate synthase: QDY63_03950.
(2) N6-(1,2-Dicarboxyethyl)-AMP => AMP. N6-(1,2-Dicarboxyethyl)-AMP <=> Fumarate + AMP (R01083, EC 4.3.2.2). Catalysed by adenylosuccinate lyase: purB (QDY63_18370).
(3) AMP <=> ADP. ATP + AMP <=> 2 ADP (R00127, EC 2.7.4.3). Catalysed by adenylate kinase: adk (QDY63_07065).
(4) ADP <=> ATP. ATP + NDP <=> ADP + Nucleoside triphosphate (R00331, EC 2.7.4.6). Catalysed by nucleoside-diphosphate kinase: ndk.

## Guanine ribonucleotide degradation, GMP => Urate (module M00959, complete in this genome)
(1) GMP => Guanosine. GMP + H2O <=> Guanosine + Orthophosphate (R01227, EC 3.1.3.5, 3.1.3.-). Catalysed by 5'-nucleotidase: QDY63_19680; 5'/3'-nucleotidase: surE; GMP/IMP 5'-nucleotidase: yrfG.
(2) Guanosine <=> Guanine. Guanosine + Orthophosphate <=> Guanine + alpha-D-Ribose 1-phosphate (R02147, EC 2.4.2.1). Catalysed by purine-nucleoside/S-methyl-5'-thioadenosine phosphorylase / adenosine deaminase: pgeF; purine/pyrimidine-nucleoside phosphorylase: QDY63_19420.
(3) Guanine => Xanthine. Guanine + H2O <=> Xanthine + Ammonia (R01676, EC 3.5.4.3). Catalysed by guanine deaminase: QDY63_02380, guaD (QDY63_20990).
(4) Xanthine => Urate. Reaction R02103 (xdhA, xdhB), as in step 7 of module M00958.

## Further reactions
AMP => Adenine. AMP + H2O <=> Adenine + D-Ribose 5-phosphate (R00182, EC 3.2.2.4). Catalysed by AMP nucleosidase: amn (QDY63_25770); pyrimidine/purine-5'-nucleotide nucleosidase: ppnN (QDY63_09965).
Adenine <=> AMP. AMP + Diphosphate <=> Adenine + 5-Phospho-alpha-D-ribose 1-diphosphate (R00190, EC 2.4.2.7). Catalysed by adenine phosphoribosyltransferase: QDY63_20890.
Adenine => Hypoxanthine. Adenine + H2O <=> Hypoxanthine + Ammonia (R01244, EC 3.5.4.2). Catalysed by adenine deaminase: QDY63_04655.
Hypoxanthine => IMP. IMP + Diphosphate <=> Hypoxanthine + 5-Phospho-alpha-D-ribose 1-diphosphate (R01132, EC 2.4.2.8). Catalysed by hypoxanthine phosphoribosyltransferase: QDY63_24565.
dGTP => Deoxyguanosine. dGTP + H2O <=> Deoxyguanosine + Triphosphate (R01856, EC 3.1.5.1). Catalysed by dGTPase: QDY63_19520.
dGMP => Deoxyguanosine. dGMP + H2O <=> Deoxyguanosine + Orthophosphate (R01968, EC 3.1.3.5). Catalysed by 5'-nucleotidase: QDY63_19680; 5'/3'-nucleotidase: surE.
Guanine => GMP. GMP + Diphosphate <=> Guanine + 5-Phospho-alpha-D-ribose 1-diphosphate (R01229, EC 2.4.2.22, 2.4.2.8). Catalysed by hypoxanthine phosphoribosyltransferase: QDY63_24565; xanthine phosphoribosyltransferase: QDY63_00010.
dGMP <=> dGDP. ATP + dGMP <=> ADP + dGDP (R02090, EC 2.7.4.8). Catalysed by guanylate kinase: gmk.
CMP => Cytosine. CMP + H2O <=> Cytosine + D-Ribose 5-phosphate (R00510, EC 3.2.2.10). Catalysed by pyrimidine/purine-5'-nucleotide nucleosidase: ppnN.
Cytosine => Uracil. Cytosine + H2O <=> Uracil + Ammonia (R00974, EC 3.5.4.1). Catalysed by cytosine/creatinine deaminase: codA (QDY63_18710).
Uracil => UMP. UMP + Diphosphate <=> Uracil + 5-Phospho-alpha-D-ribose 1-diphosphate (R00966, EC 2.4.2.9). Catalysed by uracil phosphoribosyltransferase: upp (QDY63_24570); pyrimidine operon attenuation protein / uracil phosphoribosyltransferase: pyrR (QDY63_28120).
UMP => Uridine. UMP + H2O <=> Uridine + Orthophosphate (R00963, EC 3.1.3.5). Catalysed by 5'-nucleotidase: QDY63_19680; 5'/3'-nucleotidase: surE.
UMP => Uracil. UMP + H2O <=> Uracil + D-Ribose 5-phosphate (R12955, EC 3.2.2.10). Catalysed by pyrimidine/purine-5'-nucleotide nucleosidase: ppnN.
Uridine <=> Uracil. Uridine + Orthophosphate <=> Uracil + alpha-D-Ribose 1-phosphate (R01876, EC 2.4.2.2). Catalysed by purine/pyrimidine-nucleoside phosphorylase: QDY63_19420.
CMP => Cytidine. CMP + H2O <=> Cytidine + Orthophosphate (R00511, EC 3.1.3.5). Catalysed by 5'-nucleotidase: QDY63_19680; 5'/3'-nucleotidase: surE.
CMP <=> CDP. ATP + CMP <=> ADP + CDP (R00512, EC 2.7.4.25). Catalysed by CMP/dCMP kinase: QDY63_14665, cmk (QDY63_19970).
Cytidine <=> Cytosine. Cytidine + Orthophosphate <=> Cytosine + alpha-D-Ribose 1-phosphate (R02296, EC 2.4.2.2). Catalysed by purine/pyrimidine-nucleoside phosphorylase: QDY63_19420.
dUMP => dUDP. ATP + dUMP <=> ADP + dUDP (R02098, EC 2.7.4.9). Catalysed by dTMP kinase: tmk.
dUMP => Deoxyuridine. dUMP + H2O <=> Deoxyuridine + Orthophosphate (R02102, EC 3.1.3.5). Catalysed by 5'-nucleotidase: QDY63_19680; 5'/3'-nucleotidase: surE.
dCMP => Deoxycytidine. dCMP + H2O <=> Deoxycytidine + Orthophosphate (R01664, EC 3.1.3.5). Catalysed by 5'-nucleotidase: QDY63_19680; 5'/3'-nucleotidase: surE.
dCMP <=> dCDP. ATP + dCMP <=> ADP + dCDP (R01665, EC 2.7.4.25). Catalysed by CMP/dCMP kinase: QDY63_14665, cmk.
dCTP => dUTP. dCTP + H2O <=> dUTP + Ammonia (R02325, EC 3.5.4.13). Catalysed by dCTP deaminase: dcd (QDY63_07380).
dTMP => Thymidine. dTMP + H2O <=> Thymidine + Orthophosphate (R01569, EC 3.1.3.5). Catalysed by 5'-nucleotidase: QDY63_19680; 5'/3'-nucleotidase: surE.
dTMP => Thymine. dTMP + H2O <=> Thymine + 2-Deoxy-D-ribose 1-phosphate (R12956, EC 3.2.2.10). Catalysed by pyrimidine/purine-5'-nucleotide nucleosidase: ppnN.
Thymidine <=> Thymine. Thymidine + Orthophosphate <=> Thymine + 2-Deoxy-D-ribose 1-phosphate (R01570, EC 2.4.2.2). Catalysed by purine/pyrimidine-nucleoside phosphorylase: QDY63_19420.
dTTP => dTMP. dTTP + H2O <=> dTMP + Diphosphate (R11323, EC 3.6.1.9, 3.6.1.-). Catalysed by nucleoside triphosphate diphosphatase: mazG (QDY63_08730); nucleoside triphosphate pyrophosphatase: QDY63_24735.
Adenosine <=> Adenine. Adenosine + Orthophosphate <=> Adenine + alpha-D-Ribose 1-phosphate (R01561, EC 2.4.2.1). Catalysed by purine-nucleoside/S-methyl-5'-thioadenosine phosphorylase / adenosine deaminase: pgeF; purine/pyrimidine-nucleoside phosphorylase: QDY63_19420.
Xanthine => Xanthosine 5'-phosphate. Xanthosine 5'-phosphate + Diphosphate <=> Xanthine + 5-Phospho-alpha-D-ribose 1-diphosphate (R02142, EC 2.4.2.22, 2.4.2.8). Catalysed by hypoxanthine phosphoribosyltransferase: QDY63_24565; xanthine phosphoribosyltransferase: QDY63_00010.
Xanthosine 5'-phosphate => Xanthosine. Xanthosine 5'-phosphate + H2O <=> Xanthosine + Orthophosphate (R02719, EC 3.1.3.5). Catalysed by 5'-nucleotidase: QDY63_19680; 5'/3'-nucleotidase: surE.
Xanthosine <=> Xanthine. Xanthosine + Orthophosphate <=> Xanthine + alpha-D-Ribose 1-phosphate (R02297, EC 2.4.2.1). Catalysed by purine/pyrimidine-nucleoside phosphorylase: QDY63_19420.
ATP => AMP. ATP + H2O <=> AMP + Diphosphate (R00087, EC 3.6.1.9). Catalysed by nucleoside triphosphate diphosphatase: mazG.
ATP => dATP. ATP + Formate <=> dATP + CO2 + H2O (R11634, EC 1.1.98.6). Catalysed by ribonucleoside-triphosphate reductase (formate): QDY63_16755.
GTP => GMP. GTP + H2O <=> GMP + Diphosphate (R00426, EC 3.6.1.9). Catalysed by nucleoside triphosphate diphosphatase: mazG.
GTP => dGTP. GTP + Formate <=> dGTP + CO2 + H2O (R11633, EC 1.1.98.6). Catalysed by ribonucleoside-triphosphate reductase (formate): QDY63_16755.
UTP => UMP. UTP + H2O <=> UMP + Diphosphate (R00662, EC 3.6.1.9, 3.6.1.-). Catalysed by nucleoside triphosphate diphosphatase: mazG; nucleoside triphosphate pyrophosphatase: QDY63_24735; UTP pyrophosphatase: QDY63_27830.
UTP => dUTP. UTP + Formate <=> dUTP + CO2 + H2O (R11635, EC 1.1.98.6). Catalysed by ribonucleoside-triphosphate reductase (formate): QDY63_16755.
CTP => CMP. CTP + H2O <=> CMP + Diphosphate (R00515, EC 3.6.1.9, 3.6.1.-). Catalysed by nucleoside triphosphate diphosphatase: mazG; nucleoside triphosphate pyrophosphatase: QDY63_24735.
CTP => dCTP. CTP + Formate <=> dCTP + CO2 + H2O (R11636, EC 1.1.98.6). Catalysed by ribonucleoside-triphosphate reductase (formate): QDY63_16755.
XTP => Xanthosine 5'-phosphate. XTP + H2O <=> Xanthosine 5'-phosphate + Diphosphate (R02720, EC 3.6.1.66). Catalysed by XTP/dITP diphosphohydrolase: rdgB (QDY63_28180).
dIDP <=> dITP. ATP + dIDP <=> ADP + dITP (R03530, EC 2.7.4.6). Catalysed by nucleoside-diphosphate kinase: ndk.
dITP => 2'-Deoxyinosine 5'-phosphate. dITP + H2O <=> 2'-Deoxyinosine 5'-phosphate + Diphosphate (R03531, EC 3.6.1.66). Catalysed by XTP/dITP diphosphohydrolase: rdgB.
2'-Deoxyinosine 5'-phosphate => Deoxyinosine. 2'-Deoxyinosine 5'-phosphate + H2O <=> Deoxyinosine + Orthophosphate (R12958, EC 3.1.3.5). Catalysed by 5'-nucleotidase: QDY63_19680; 5'/3'-nucleotidase: surE.
IDP <=> ITP. ATP + IDP <=> ADP + ITP (R00722, EC 2.7.4.6). Catalysed by nucleoside-diphosphate kinase: ndk.
dAMP <=> dADP. ATP + dAMP <=> ADP + dADP (R01547, EC 2.7.4.3). Catalysed by adenylate kinase: adk.
dAMP => Deoxyadenosine. dAMP + H2O <=> Deoxyadenosine + Orthophosphate (R02088, EC 3.1.3.5). Catalysed by 5'-nucleotidase: QDY63_19680; 5'/3'-nucleotidase: surE.

## Modules complete in this genome
Adenine ribonucleotide biosynthesis, IMP => ADP,ATP (M00049)
Guanine ribonucleotide biosynthesis, IMP => GDP,GTP (M00050)
Pyrimidine ribonucleotide biosynthesis, UMP => UDP/UTP,CDP/CTP (M00052)
Deoxyribonucleotide biosynthesis, ADP/GDP/CDP/UDP => dATP/dGTP/dCTP/dUTP (M00053)
Pyrimidine deoxyribonucleotide biosynthesis, UDP => dTTP (M00938)
Guanine ribonucleotide degradation, GMP => Urate (M00959)
Adenine ribonucleotide degradation, AMP => Urate (M00958)
